A KEGG organism pathway
Organism: Azospirillum brasilense Sp 7 (Prokaryotes > Bacteria > Alphaproteobacteria > Azospirillum) (part 8 of 8)
Derived from the reference map by orthology, which does not show that the pathway is active here.

Further reactions:
Creatinine <=> Creatine. Creatinine + H2O <=> Creatine (R01884, EC 3.5.2.10). Catalysed by creatinine amidohydrolase: AMK58_13320.
Creatinine <=> N-Methylhydantoin. Creatinine + H2O <=> N-Methylhydantoin + Ammonia (R02922, EC 3.5.4.21). Catalysed by cytosine/creatinine deaminase: AMK58_11040, AMK58_26650.
L-Glutamate 5-semialdehyde <=> L-Glutamate. L-Glutamate 5-semialdehyde + NAD+ + H2O <=> L-Glutamate + NADH + H+ (R00245, EC 1.2.1.88). Catalysed by RHH-type transcriptional regulator, proline utilization regulon repressor / proline dehydrogenase / delta 1-pyrroline-5-carboxylate dehydrogenase: putA.
3'-Phosphoadenylyl sulfate <=> Adenylyl sulfate. 3'-Phosphoadenylyl sulfate + H2O <=> Adenylyl sulfate + Orthophosphate (R00508, EC 3.1.3.7). Catalysed by 3'(2'), 5'-bisphosphate nucleotidase: AMK58_08895.
Parapyruvate <=> Pyruvate. Parapyruvate <=> 2 Pyruvate (R00008, EC 4.1.3.17). Catalysed by 4-hydroxy-4-methyl-2-oxoglutarate aldolase: AMK58_02170, AMK58_29165.
D-Galactose <=> D-Galactono-1,4-lactone. D-Galactose + NAD+ <=> D-Galactono-1,4-lactone + NADH + H+ (R01094, EC 1.1.1.48). Catalysed by D-galactose 1-dehydrogenase: AMK58_27415.
D-Galactose <=> D-Galactono-1,4-lactone. D-Galactose + NADP+ <=> D-Galactono-1,4-lactone + NADPH + H+ (R01097, EC 1.1.1.48). Catalysed by D-galactose 1-dehydrogenase: AMK58_27415.
UDP-L-arabinose <=> UDP-L-arabinofuranose (R09009, EC 5.4.99.9). Catalysed by UDP-galactopyranose mutase: AMK58_21285, AMK58_24995.
sn-Glycerol 3-phosphate <=> Glycerone phosphate. sn-Glycerol 3-phosphate + NAD+ <=> Glycerone phosphate + NADH + H+ (R00842, EC 1.1.1.94). Catalysed by glycerol-3-phosphate dehydrogenase (NAD(P)+): AMK58_02045.
sn-Glycerol 3-phosphate <=> Glycerone phosphate. sn-Glycerol 3-phosphate + NADP+ <=> Glycerone phosphate + NADPH + H+ (R00844, EC 1.1.1.94). Catalysed by glycerol-3-phosphate dehydrogenase (NAD(P)+): AMK58_02045.
sn-Glycerol 3-phosphate <=> Glycerol. ATP + Glycerol <=> ADP + sn-Glycerol 3-phosphate (R00847, EC 2.7.1.30). Catalysed by glycerol kinase: AMK58_23685.
sn-Glycerol 3-phosphate <=> Glycerone phosphate. sn-Glycerol 3-phosphate + FAD <=> Glycerone phosphate + FADH2 (R00848, EC 1.1.5.3). Catalysed by glycerol-3-phosphate dehydrogenase: AMK58_23720.
sn-Glycerol 3-phosphate <=> 1-Acyl-sn-glycerol 3-phosphate. Acyl phosphate + sn-Glycerol 3-phosphate <=> 1-Acyl-sn-glycerol 3-phosphate + Orthophosphate (R12241, EC 2.3.1.275). Catalysed by acyl phosphate:glycerol-3-phosphate acyltransferase: AMK58_19080.
1,2-Diacyl-sn-glycerol <=> Phosphatidate. ATP + 1,2-Diacyl-sn-glycerol <=> ADP + Phosphatidate (R02240, EC 2.7.1.107). Catalysed by diacylglycerol kinase (ATP): AMK58_10805.
N-Acetyl-D-glucosamine 6-phosphate <=> D-Glucosamine 6-phosphate. N-Acetyl-D-glucosamine 6-phosphate + H2O <=> D-Glucosamine 6-phosphate + Acetate (R02059, EC 3.5.1.25). Catalysed by N-acetylglucosamine-6-phosphate deacetylase: AMK58_10545.
3-(Methylthio)propanoate <=> 1,2-Dihydroxy-5-(methylthio)pent-1-en-3-one. 1,2-Dihydroxy-5-(methylthio)pent-1-en-3-one + Oxygen <=> 3-(Methylthio)propanoate + Formate + CO (R07363, EC 1.13.11.53). Catalysed by 1,2-dihydroxy-3-keto-5-methylthiopentene dioxygenase: AMK58_08115.
5-Dehydro-4-deoxy-D-glucuronate <=> (4S)-4,6-Dihydroxy-2,5-dioxohexanoate (R04383, EC 5.3.1.17). Catalysed by 4-deoxy-L-threo-5-hexosulose-uronate ketol-isomerase: AMK58_26525.
4-Deoxy-L-threo-hex-4-enopyranuronate <=> 5-Dehydro-4-deoxy-D-glucuronate (R13196, EC 4.2.99.25). Catalysed by unsaturated pyranuronate lyase: AMK58_27580.
Phosphatidylethanolamine <=> Phosphatidate. Phosphatidylethanolamine + H2O <=> Ethanolamine + Phosphatidate (R02051, EC 3.1.4.4). Catalysed by phospholipase D1/2: AMK58_13190.
CDP-diacylglycerol <=> Phosphatidylglycerophosphate. CDP-diacylglycerol + sn-Glycerol 3-phosphate <=> CMP + Phosphatidylglycerophosphate (R01801, EC 2.7.8.5). Catalysed by CDP-diacylglycerol---glycerol-3-phosphate 3-phosphatidyltransferase: AMK58_07955.
CDP-diacylglycerol + Phosphatidylglycerol <=> Cardiolipin. Phosphatidylglycerol + CDP-diacylglycerol <=> Cardiolipin + CMP (R02030, EC 2.7.8.41). Catalysed by cardiolipin synthase (CMP-forming): AMK58_15965.
D-Glucose 6-phosphate <=> D-Glucose. ATP + D-Glucose <=> ADP + D-Glucose 6-phosphate (R00299, EC 2.7.1.2). Catalysed by glucokinase: AMK58_04480.
D-Glucose 6-phosphate <=> D-Fructose 6-phosphate (R00771, EC 5.3.1.9). Catalysed by glucose-6-phosphate isomerase: pgi.
D-Ornithine <=> 5-Amino-2-oxopentanoic acid. D-Ornithine + 2-Oxo acid <=> 5-Amino-2-oxopentanoic acid + D-Amino acid (R02459, EC 2.6.1.21). Catalysed by D-alanine transaminase: AMK58_17575.
Glutathione <=> Cys-Gly. Glutathione + H2O <=> Cys-Gly + L-Glutamate (R00494, EC 3.4.19.13). Catalysed by gamma-glutamyltranspeptidase / glutathione hydrolase: AMK58_10740, AMK58_12630, AMK58_25040.
Cys-Gly <=> Glycine + L-Cysteine. Cys-Gly + H2O <=> L-Cysteine + Glycine (R00899, EC 3.4.11.1, 3.4.11.2). Catalysed by leucyl aminopeptidase: AMK58_15860; aminopeptidase N: pepN (AMK58_17165).
Glutathione <=> (5-L-Glutamyl)-L-amino acid. Glutathione + L-Amino acid <=> Cys-Gly + (5-L-Glutamyl)-L-amino acid (R01262, EC 2.3.2.2). Catalysed by gamma-glutamyltranspeptidase / glutathione hydrolase: AMK58_10740, AMK58_12630, AMK58_25040.
Glutathione <=> R-S-Glutathione. RX + Glutathione <=> Halide + R-S-Glutathione (R03522, EC 2.5.1.18). Catalysed by glutathione S-transferase: AMK58_02275, AMK58_06340, AMK58_11985, AMK58_12105, AMK58_17430, AMK58_21130.
R-S-Glutathione <=> R-S-Cysteinylglycine. R-S-Glutathione + H2O <=> R-S-Cysteinylglycine + L-Glutamate (R03916, EC 2.3.2.2). Catalysed by gamma-glutamyltranspeptidase / glutathione hydrolase: AMK58_10740, AMK58_12630, AMK58_25040.
R-S-Cysteinylglycine <=> S-Substituted L-cysteine. R-S-Cysteinylglycine + H2O <=> S-Substituted L-cysteine + Glycine (R04951, EC 3.4.11.1, 3.4.11.2). Catalysed by leucyl aminopeptidase: AMK58_15860; aminopeptidase N: pepN.
Glutathione disulfide <=> Glutathione. 2 Glutathione + NADP+ <=> Glutathione disulfide + NADPH + H+ (R00115, EC 1.8.1.7). Catalysed by glutathione reductase (NADPH): AMK58_08595.
Glutathione <=> 5-Oxoproline + Cys-Gly. Glutathione <=> Cys-Gly + 5-Oxoproline (R11861, EC 4.3.2.7). Catalysed by glutathione-specific gamma-glutamylcyclotransferase: AMK58_19795.
Glutathione disulfide <=> Glutathione. Hydrogen peroxide + 2 Glutathione <=> Glutathione disulfide + 2 H2O (R00274, EC 1.11.1.9). Catalysed by glutathione peroxidase: AMK58_16370.
Glutathione disulfide <=> Glutathione. 2 Glutathione + ROOH <=> Glutathione disulfide + H2O + ROH (R12578, EC 1.11.1.27). Catalysed by glutaredoxin/glutathione-dependent peroxiredoxin: AMK58_09445.
Tetrathionate <=> Thiosulfate. Tetrathionate + 2 e- <=> 2 Thiosulfate (R10150). Catalysed by tetrathionate reductase subunit C: AMK58_24700.
L-Fuculose 1-phosphate <=> Glycerone phosphate. L-Fuculose 1-phosphate <=> Glycerone phosphate + (S)-Lactaldehyde (R02262, EC 4.1.2.17). Catalysed by L-fuculose-phosphate aldolase: AMK58_04355.
L-Fucose <=> L-Fucono-1,5-lactone. L-Fucose + NAD+ <=> L-Fucono-1,5-lactone + NADH + H+ (R08926, EC 1.1.1.122). Catalysed by D-threo-aldose 1-dehydrogenase: AMK58_24680.
Nitroalkane <=> Nitrite. Ethylnitronate + Oxygen + Reduced FMN <=> Acetaldehyde + Nitrite + FMN + H2O (R00025, EC 1.13.12.16). Catalysed by nitronate monooxygenase: AMK58_08770.
Peptide <=> L-Proline. Peptide + H2O <=> L-Proline + Peptide (R00135, EC 3.4.11.5). Catalysed by proline iminopeptidase: AMK58_01225.
4-Carboxy-4-hydroxy-2-oxoadipate <=> Oxaloacetate. 4-Carboxy-4-hydroxy-2-oxoadipate <=> Oxaloacetate + Pyruvate (R00350, EC 4.1.3.17). Catalysed by 4-hydroxy-4-methyl-2-oxoglutarate aldolase: AMK58_02170, AMK58_29165.
4-Hydroxy-2-oxoglutarate <=> Glyoxylate. 4-Hydroxy-2-oxoglutarate <=> Pyruvate + Glyoxylate (R00470, EC 4.1.3.42). Catalysed by 2-dehydro-3-deoxyphosphogluconate aldolase / (4S)-4-hydroxy-2-oxoglutarate aldolase: AMK58_26155.
L-Asparagine <=> L-Aspartate. ATP + L-Aspartate + L-Glutamine + H2O <=> AMP + Diphosphate + L-Asparagine + L-Glutamate (R00578, EC 6.3.5.4). Catalysed by asparagine synthase (glutamine-hydrolysing): AMK58_09205, AMK58_20585, AMK58_22915, AMK58_29255.
ITP <=> IMP. ITP + H2O <=> IMP + Diphosphate (R00720, EC 3.6.1.66). Catalysed by XTP/dITP diphosphohydrolase: AMK58_13765; nucleoside triphosphate diphosphatase: AMK58_17530.
ITP <=> IDP. ATP + IDP <=> ADP + ITP (R00722, EC 2.7.4.6). Catalysed by nucleoside-diphosphate kinase: ndk.
Ethanol <=> Acetaldehyde. Ethanol + NAD+ <=> Acetaldehyde + NADH + H+ (R00754, EC 1.1.1.1). Catalysed by S-(hydroxymethyl)glutathione dehydrogenase / alcohol dehydrogenase: AMK58_15110; acetaldehyde dehydrogenase / alcohol dehydrogenase: AMK58_25455; alcohol dehydrogenase, propanol-preferring: AMK58_28160.
ADP-ribose <=> D-Ribose 5-phosphate. ADP-ribose + H2O <=> AMP + D-Ribose 5-phosphate (R01054, EC 3.6.1.13, 3.6.1.-). Catalysed by ADP-ribose diphosphatase: AMK58_07330, nudF (AMK58_07700), AMK58_12735, AMK58_29180.
Butanal <=> Butanoyl-CoA. Butanal + CoA + NAD+ <=> Butanoyl-CoA + NADH + H+ (R01172, EC 1.2.1.10). Catalysed by acetaldehyde dehydrogenase / alcohol dehydrogenase: AMK58_25455.
O-Acetyl-L-homoserine <=> L-Homocysteine. O-Acetyl-L-homoserine + Hydrogen sulfide <=> L-Homocysteine + Acetate (R01287, EC 2.5.1.49). Catalysed by O-acetylhomoserine (thiol)-lyase: AMK58_06695, AMK58_10255.
Phenyllactate <=> Phenylpyruvate. Phenyllactate + NAD+ <=> Phenylpyruvate + NADH + H+ (R01370, EC 1.1.1.237). Catalysed by hydroxycarboxylate dehydrogenase B: AMK58_16305.
Phenyllactate <=> Phenylpyruvate. Phenyllactate + NADP+ <=> Phenylpyruvate + NADPH + H+ (R01371, EC 1.1.1.237). Catalysed by hydroxycarboxylate dehydrogenase B: AMK58_16305.
Acyl-[acyl-carrier protein] <=> trans-2,3-Dehydroacyl-[acyl-carrier protein]. Acyl-[acyl-carrier protein] + NADP+ <=> trans-2,3-Dehydroacyl-[acyl-carrier protein] + NADPH + H+ (R01404, EC 1.3.1.10). Catalysed by enoyl-[acyl-carrier protein] reductase I: AMK58_07105, AMK58_09650.
5-Methylcytosine <=> Thymine. 5-Methylcytosine + H2O <=> Thymine + Ammonia (R01411, EC 3.5.4.1). Catalysed by cytosine/creatinine deaminase: AMK58_11040, AMK58_26650.
D-Xylonolactone <=> D-Xylonate. D-Xylonolactone + H2O <=> D-Xylonate (R02427, EC 3.1.1.110). Catalysed by xylono-1,5-lactonase: AMK58_27055, AMK58_27390.
D-Xylonate <=> 2-Dehydro-3-deoxy-D-xylonate. D-Xylonate <=> 2-Dehydro-3-deoxy-D-xylonate + H2O (R02429, EC 4.2.1.82). Catalysed by xylonate dehydratase: AMK58_27420.
Cob(I)alamin <=> Cobamide coenzyme. ATP + Cob(I)alamin <=> Triphosphate + Cobamide coenzyme (R01492, EC 2.5.1.17). Catalysed by cob(I)alamin adenosyltransferase: AMK58_14720; cob(I)alamin adenosyltransferase: AMK58_08500.
Deoxycytidine <=> dCMP. dCMP + H2O <=> Deoxycytidine + Orthophosphate (R01664, EC 3.1.3.5, 3.1.3.89). Catalysed by 5'/3'-nucleotidase: AMK58_16850; 5'-nucleotidase: AMK58_14605; 5'-nucleotidase / UDP-sugar diphosphatase: AMK58_07510, AMK58_20820.
Butanoic acid <=> Butanoyl-CoA. Butanoyl-CoA + Acetate <=> Butanoic acid + Acetyl-CoA (R01179, EC 2.8.3.8). Catalysed by acetate CoA/acetoacetate CoA-transferase alpha subunit: AMK58_28275; acetate CoA/acetoacetate CoA-transferase beta subunit: AMK58_28280.
Pyridoxal <=> Pyridoxamine. Pyridoxamine + H2O + Oxygen <=> Pyridoxal + Ammonia + Hydrogen peroxide (R01710, EC 1.4.3.5). Catalysed by pyridoxamine 5'-phosphate oxidase: AMK58_09095.
Pyridoxal <=> Pyridoxine. Pyridoxine + Oxygen <=> Pyridoxal + Hydrogen peroxide (R01711, EC 1.4.3.5). Catalysed by pyridoxamine 5'-phosphate oxidase: AMK58_09095.
(R)-S-Lactoylglutathione <=> (R)-Lactate. (R)-S-Lactoylglutathione + H2O <=> Glutathione + (R)-Lactate (R01736, EC 3.1.2.6). Catalysed by hydroxyacylglutathione hydrolase: AMK58_19195, AMK58_20660.
O-Acetyl-L-homoserine <=> L-Homoserine. Acetyl-CoA + L-Homoserine <=> CoA + O-Acetyl-L-homoserine (R01776, EC 2.3.1.31). Catalysed by homoserine O-acetyltransferase/O-succinyltransferase: AMK58_17450, metX; homoserine O-succinyltransferase/O-acetyltransferase: AMK58_02625.
O-Acetyl-L-homoserine <=> L-Homocysteine. O-Acetyl-L-homoserine + Thiosulfate + Thioredoxin + H+ <=> L-Homocysteine + Sulfite + Thioredoxin disulfide + Acetate (R02026). Catalysed by cystathionine gamma-synthase: AMK58_27865; O-acetylhomoserine (thiol)-lyase: AMK58_06695, AMK58_10255.
Imidazole-4-acetaldehyde <=> Imidazole-4-acetate. Imidazole-4-acetaldehyde + NAD+ + H2O <=> Imidazole-4-acetate + NADH + H+ (R04065, EC 1.2.1.3). Catalysed by aldehyde dehydrogenase (NAD+): AMK58_27160, AMK58_28055.
(S)-Lactaldehyde <=> Methylglyoxal. (S)-Lactaldehyde + NAD+ <=> Methylglyoxal + NADH + H+ (R10715, EC 1.1.1.6). Catalysed by glycerol dehydrogenase: gldA.
Nicotinamide-beta-riboside <=> Nicotinamide. Nicotinamide-beta-riboside + Orthophosphate <=> Nicotinamide + alpha-D-Ribose 1-phosphate (R02294, EC 2.4.2.1). Catalysed by purine-nucleoside phosphorylase: AMK58_05595.
Nicotinamide-beta-riboside <=> Nicotinamide D-ribonucleotide. Nicotinamide D-ribonucleotide + H2O <=> Nicotinamide-beta-riboside + Orthophosphate (R02323, EC 3.1.3.5). Catalysed by 5'/3'-nucleotidase: AMK58_16850; 5'-nucleotidase / UDP-sugar diphosphatase: AMK58_07510, AMK58_20820.
Nicotinamide D-ribonucleotide <=> NAD+. NAD+ + H2O <=> AMP + Nicotinamide D-ribonucleotide (R00103, EC 3.6.1.22, 3.6.1.9). Catalysed by NAD+ diphosphatase: AMK58_11895; nucleoside triphosphate diphosphatase: AMK58_17530.
Nicotinamide D-ribonucleotide <=> NAD+. ATP + Nicotinamide D-ribonucleotide <=> Diphosphate + NAD+ (R00137, EC 2.7.7.18). Catalysed by nicotinate-nucleotide adenylyltransferase: AMK58_11695.
Nicotinamide D-ribonucleotide <=> Nicotinate D-ribonucleotide. Nicotinamide D-ribonucleotide + H2O <=> Nicotinate D-ribonucleotide + Ammonia (R02322, EC 3.5.1.42). Catalysed by nicotinamide-nucleotide amidase: AMK58_17625.
Deoxycytidine <=> Deoxyuridine. Deoxycytidine + H2O <=> Deoxyuridine + Ammonia (R02485, EC 3.5.4.5). Catalysed by cytidine deaminase: AMK58_05590.
Deoxyuridine <=> dUMP. dUMP + H2O <=> Deoxyuridine + Orthophosphate (R02102, EC 3.1.3.5, 3.1.3.89). Catalysed by 5'/3'-nucleotidase: AMK58_16850; 5'-nucleotidase: AMK58_14605; 5'-nucleotidase / UDP-sugar diphosphatase: AMK58_07510, AMK58_20820.
Deoxyuridine <=> Uracil. Deoxyuridine + Orthophosphate <=> Uracil + 2-Deoxy-D-ribose 1-phosphate (R02484, EC 2.4.2.4, 2.4.2.1). Catalysed by thymidine phosphorylase: AMK58_05605; purine-nucleoside phosphorylase: AMK58_05595.
(R)-Lactaldehyde <=> Methylglyoxal. (R)-Lactaldehyde + NAD+ <=> Methylglyoxal + NADH + H+ (R02527, EC 1.1.1.79). Catalysed by glyoxylate/hydroxypyruvate reductase: AMK58_11955.
(R)-S-Lactoylglutathione <=> Methylglyoxal. (R)-S-Lactoylglutathione <=> Glutathione + Methylglyoxal (R02530, EC 4.4.1.5). Catalysed by lactoylglutathione lyase: AMK58_06325, AMK58_24975.
beta-D-Fructose 6-phosphate <=> alpha-D-Glucose 6-phosphate. alpha-D-Glucose 6-phosphate <=> beta-D-Fructose 6-phosphate (R02740, EC 5.3.1.9). Catalysed by glucose-6-phosphate isomerase: pgi.
2-Deoxy-D-ribose 5-phosphate <=> D-Glyceraldehyde 3-phosphate. 2-Deoxy-D-ribose 5-phosphate <=> D-Glyceraldehyde 3-phosphate + Acetaldehyde (R01066, EC 4.1.2.4). Catalysed by deoxyribose-phosphate aldolase: AMK58_05600.
3-Oxoacyl-[acyl-carrier protein] <=> (3R)-3-Hydroxyacyl-[acyl-carrier protein]. (3R)-3-Hydroxyacyl-[acyl-carrier protein] + NADP+ <=> 3-Oxoacyl-[acyl-carrier protein] + NADPH + H+ (R02767, EC 1.1.1.100). Catalysed by 3-oxoacyl-[acyl-carrier protein] reductase: AMK58_07390, fabG, AMK58_15980, AMK58_18295, AMK58_18365, AMK58_21185, AMK58_22515, AMK58_22760, AMK58_23680.
(3R)-3-Hydroxyacyl-[acyl-carrier protein] <=> trans-2,3-Dehydroacyl-[acyl-carrier protein]. (3R)-3-Hydroxyacyl-[acyl-carrier protein] <=> trans-2,3-Dehydroacyl-[acyl-carrier protein] + H2O (R10208, EC 4.2.1.59). Catalysed by 3-hydroxyacyl-[acyl-carrier-protein] dehydratase: AMK58_06305.
UDP-N-acetylmuramoyl-L-alanine <=> UDP-N-acetylmuramoyl-L-alanyl-D-glutamate. ATP + UDP-N-acetylmuramoyl-L-alanine + D-Glutamate <=> ADP + Orthophosphate + UDP-N-acetylmuramoyl-L-alanyl-D-glutamate (R02783, EC 6.3.2.9). Catalysed by UDP-N-acetylmuramoylalanine--D-glutamate ligase: AMK58_03935.
UDP-N-acetylmuramoyl-L-alanyl-gamma-D-glutamyl-L-lysine <=> UDPMurNAc(oyl-L-Ala-D-gamma-Glu-L-Lys-D-Ala-D-Ala). ATP + UDP-N-acetylmuramoyl-L-alanyl-gamma-D-glutamyl-L-lysine + D-Alanyl-D-alanine <=> ADP + Orthophosphate + UDPMurNAc(oyl-L-Ala-D-gamma-Glu-L-Lys-D-Ala-D-Ala) (R04573, EC 6.3.2.10). Catalysed by UDP-N-acetylmuramoyl-tripeptide--D-alanyl-D-alanine ligase: AMK58_03945.
UDPMurNAc(oyl-L-Ala-D-gamma-Glu-L-Lys-D-Ala-D-Ala) <=> MurAc(oyl-L-Ala-D-gamma-Glu-L-Lys-D-Ala-D-Ala)-diphospho-undecaprenol. UDPMurNAc(oyl-L-Ala-D-gamma-Glu-L-Lys-D-Ala-D-Ala) + di-trans,poly-cis-Undecaprenyl phosphate <=> UMP + MurAc(oyl-L-Ala-D-gamma-Glu-L-Lys-D-Ala-D-Ala)-diphospho-undecaprenol (R05629, EC 2.7.8.13). Catalysed by phospho-N-acetylmuramoyl-pentapeptide-transferase: mraY.
MurAc(oyl-L-Ala-D-gamma-Glu-L-Lys-D-Ala-D-Ala)-diphospho-undecaprenol <=> Undecaprenyl-diphospho-N-acetylmuramoyl-(N-acetylglucosamine)-L-alanyl-gamma-D-glutamyl-L-lysyl-D-alanyl-D-alanine. MurAc(oyl-L-Ala-D-gamma-Glu-L-Lys-D-Ala-D-Ala)-diphospho-undecaprenol + UDP-N-acetyl-alpha-D-glucosamine <=> Undecaprenyl-diphospho-N-acetylmuramoyl-(N-acetylglucosamine)-L-alanyl-gamma-D-glutamyl-L-lysyl-D-alanyl-D-alanine + UDP (R05662, EC 2.4.1.227). Catalysed by UDP-N-acetylglucosamine--N-acetylmuramyl-(pentapeptide) pyrophosphoryl-undecaprenol N-acetylglucosamine transferase: AMK58_03925.
XTP <=> Xanthosine 5'-phosphate. XTP + H2O <=> Xanthosine 5'-phosphate + Diphosphate (R02720, EC 3.6.1.66). Catalysed by XTP/dITP diphosphohydrolase: AMK58_13765.
Pantetheine <=> Pantetheine 4'-phosphate. ATP + Pantetheine <=> ADP + Pantetheine 4'-phosphate (R02971, EC 2.7.1.33). Catalysed by type III pantothenate kinase: AMK58_06185.
3-Mercaptolactate <=> Mercaptopyruvate. 3-Mercaptolactate + NAD+ <=> Mercaptopyruvate + NADH + H+ (R03104, EC 1.1.1.27). Catalysed by L-lactate dehydrogenase: AMK58_00850.
UDP-N-acetylmuramoyl-L-alanine <=> UDP-N-acetylmuramate. ATP + UDP-N-acetylmuramate + L-Alanine <=> ADP + Orthophosphate + UDP-N-acetylmuramoyl-L-alanine (R03193, EC 6.3.2.8). Catalysed by UDP-N-acetylmuramate--alanine ligase: murC (AMK58_03915).
O-Acetyl-L-homoserine <=> L-Cystathionine. O-Acetyl-L-homoserine + L-Cysteine <=> L-Cystathionine + Acetate (R03217, EC 2.5.1.48). Catalysed by cystathionine gamma-synthase: AMK58_27865.
4-Trimethylammoniobutanal <=> 4-Trimethylammoniobutanoate. 4-Trimethylammoniobutanal + NAD+ + H2O <=> 4-Trimethylammoniobutanoate + NADH + H+ (R03283, EC 1.2.1.3). Catalysed by aldehyde dehydrogenase (NAD+): AMK58_27160, AMK58_28055.
3-Carboxy-cis,cis-muconate <=> 3,4-Dihydroxybenzoate. 3,4-Dihydroxybenzoate + Oxygen <=> 3-Carboxy-cis,cis-muconate (R01631, EC 1.13.11.3). Catalysed by protocatechuate 3,4-dioxygenase, beta subunit: AMK58_02795, AMK58_13555.
(R)-3-(4-Hydroxyphenyl)lactate <=> 3-(4-Hydroxyphenyl)pyruvate. (R)-3-(4-Hydroxyphenyl)lactate + NAD+ <=> 3-(4-Hydroxyphenyl)pyruvate + NADH + H+ (R03337, EC 1.1.1.237). Catalysed by hydroxycarboxylate dehydrogenase B: AMK58_16305.
(R)-3-(4-Hydroxyphenyl)lactate <=> 3-(4-Hydroxyphenyl)pyruvate. (R)-3-(4-Hydroxyphenyl)lactate + NADP+ <=> 3-(4-Hydroxyphenyl)pyruvate + NADPH + H+ (R03339, EC 1.1.1.237). Catalysed by hydroxycarboxylate dehydrogenase B: AMK58_16305.
2-Carboxy-2,5-dihydro-5-oxofuran-2-acetate <=> 2-Oxo-2,3-dihydrofuran-5-acetate. 2-Carboxy-2,5-dihydro-5-oxofuran-2-acetate <=> 2-Oxo-2,3-dihydrofuran-5-acetate + CO2 (R03470, EC 4.1.1.44). Catalysed by 4-carboxymuconolactone decarboxylase: AMK58_04960, AMK58_20145.
2',3'-Cyclic AMP <=> 3'-AMP. 2',3'-Cyclic AMP + H2O <=> 3'-AMP (R03537, EC 3.1.4.16). Catalysed by 2',3'-cyclic-nucleotide 2'-phosphodiesterase: AMK58_09295.
3'-AMP <=> Adenosine. 3'-AMP + H2O <=> Adenosine + Orthophosphate (R01562, EC 3.1.3.6). Catalysed by 5'/3'-nucleotidase: AMK58_16850.
2',3'-Cyclic UMP <=> 3'-UMP. 2',3'-Cyclic UMP + H2O <=> 3'-UMP (R03538, EC 3.1.4.16). Catalysed by 2',3'-cyclic-nucleotide 2'-phosphodiesterase: AMK58_09295.
3'-UMP <=> Uridine. 3'-UMP + H2O <=> Uridine + Orthophosphate (R01877, EC 3.1.3.6). Catalysed by 5'/3'-nucleotidase: AMK58_16850.
Carbamate <=> Carbamoyl phosphate. ATP + Carbamate <=> ADP + Carbamoyl phosphate (R01395, EC 2.7.2.2, 6.3.5.5). Catalysed by carbamate kinase: AMK58_28175; carbamoyl-phosphate synthase large subunit: AMK58_03370; carbamoyl-phosphate synthase small subunit: AMK58_09845.
D-Allose 6-phosphate <=> D-Allulose 6-phosphate (R09030, EC 5.3.1.6). Catalysed by ribose 5-phosphate isomerase B: AMK58_08325.
L-Selenocysteine <=> L-Alanine + Hydrogen selenide. L-Selenocysteine + Reduced acceptor <=> Hydrogen selenide + L-Alanine + Acceptor (R03599, EC 4.4.1.16). Catalysed by cysteine desulfurase / selenocysteine lyase: AMK58_04460, AMK58_17190.
Phylloquinone <=> Phylloquinol. Phylloquinone + NADH + H+ <=> Phylloquinol + NAD+ (R03816, EC 1.6.5.2). Catalysed by NAD(P)H dehydrogenase (quinone): AMK58_19750; NAD(P)H dehydrogenase (quinone): AMK58_17980; NAD(P)H dehydrogenase (quinone): AMK58_27485.
Glutaminyl-tRNA <=> L-Glutamyl-tRNA(Gln). Glutaminyl-tRNA + L-Glutamate + Orthophosphate + ADP <=> L-Glutamyl-tRNA(Gln) + L-Glutamine + ATP + H2O (R03905, EC 6.3.5.7). Catalysed by aspartyl-tRNA(Asn)/glutamyl-tRNA(Gln) amidotransferase subunit A: gatA (AMK58_19010), AMK58_22115, AMK58_24330, AMK58_25035, AMK58_27740; aspartyl-tRNA(Asn)/glutamyl-tRNA(Gln) amidotransferase subunit B: gatB (AMK58_19005); aspartyl-tRNA(Asn)/glutamyl-tRNA(Gln) amidotransferase subunit C: AMK58_19015.
2',3'-Cyclic CMP <=> 3'-CMP. 2',3'-Cyclic CMP + H2O <=> 3'-CMP (R03929, EC 3.1.4.16). Catalysed by 2',3'-cyclic-nucleotide 2'-phosphodiesterase: AMK58_09295.
3'-CMP <=> Cytidine. 3'-CMP + H2O <=> Cytidine + Orthophosphate (R02370, EC 3.1.3.6). Catalysed by 5'/3'-nucleotidase: AMK58_16850.
3-Hydroxyisovaleryl-CoA <=> 3-Methylcrotonyl-CoA. 3-Hydroxyisovaleryl-CoA <=> 3-Methylcrotonyl-CoA + H2O (R04137, EC 4.2.1.17). Catalysed by enoyl-CoA hydratase: AMK58_00900.
(2S,3S)-3-Hydroxy-2-methylbutanoyl-CoA <=> 2-Methylbut-2-enoyl-CoA. (2S,3S)-3-Hydroxy-2-methylbutanoyl-CoA <=> 2-Methylbut-2-enoyl-CoA + H2O (R04204, EC 4.2.1.17). Catalysed by enoyl-CoA hydratase: AMK58_00900.
2-Methylbut-2-enoyl-CoA <=> (S)-2-Methylbutanoyl-CoA. (S)-2-Methylbutanoyl-CoA + Acceptor <=> 2-Methylbut-2-enoyl-CoA + Reduced acceptor (R03172, EC 1.3.8.1, 1.3.8.7). Catalysed by butyryl-CoA dehydrogenase: AMK58_23240; acyl-CoA dehydrogenase: AMK58_08915, AMK58_14515, AMK58_22570.
O-1-Alk-1-enyl-2-acyl-sn-glycero-3-phosphoethanolamine <=> 2-Acyl-1-(1-alkenyl)-sn-glycero-3-phosphate. O-1-Alk-1-enyl-2-acyl-sn-glycero-3-phosphoethanolamine + H2O <=> 2-Acyl-1-(1-alkenyl)-sn-glycero-3-phosphate + Ethanolamine (R07385, EC 3.1.4.4). Catalysed by phospholipase D1/2: AMK58_13190.
5-Hydroxyindoleacetaldehyde <=> 5-Hydroxyindoleacetate. 5-Hydroxyindoleacetaldehyde + NAD+ + H2O <=> 5-Hydroxyindoleacetate + H+ + NADH (R04903, EC 1.2.1.3). Catalysed by aldehyde dehydrogenase (NAD+): AMK58_27160, AMK58_28055.
L-Selenocysteine <=> L-Selenocystathionine. O-Phosphorylhomoserine + L-Selenocysteine <=> L-Selenocystathionine + Orthophosphate (R04944, EC 2.5.1.48). Catalysed by cystathionine gamma-synthase: AMK58_27865.
L-Selenocystathionine <=> Selenohomocysteine. L-Selenocystathionine + H2O <=> Selenohomocysteine + Ammonia + Pyruvate (R04941, EC 4.4.1.13). Catalysed by cysteine-S-conjugate beta-lyase: AMK58_07640.
Selenohomocysteine <=> L-Selenomethionine. Selenohomocysteine + 5-Methyltetrahydropteroyltri-L-glutamate <=> L-Selenomethionine + Tetrahydropteroyltri-L-glutamate (R09365, EC 2.1.1.13). Catalysed by 5-methyltetrahydrofolate--homocysteine methyltransferase: AMK58_08790.
L-Selenomethionine <=> Selenomethionyl-tRNA(Met). ATP + L-Selenomethionine + tRNA(Met) <=> AMP + Diphosphate + Selenomethionyl-tRNA(Met) (R04773, EC 6.1.1.10). Catalysed by methionyl-tRNA synthetase: AMK58_07785.
L-Selenocysteine <=> L-Selenocystathionine. O-Succinyl-L-homoserine + L-Selenocysteine <=> L-Selenocystathionine + Succinate (R04946, EC 2.5.1.48). Catalysed by cystathionine gamma-synthase: AMK58_27865.
2',3'-Cyclic GMP <=> Guanosine 3'-phosphate. 2',3'-Cyclic GMP + H2O <=> Guanosine 3'-phosphate (R05135, EC 3.1.4.16). Catalysed by 2',3'-cyclic-nucleotide 2'-phosphodiesterase: AMK58_09295.
Guanosine 3'-phosphate <=> Guanosine. Guanosine 3'-phosphate + H2O <=> Guanosine + Orthophosphate (R02148, EC 3.1.3.6). Catalysed by 5'/3'-nucleotidase: AMK58_16850.
Ethanol <=> Acetaldehyde. Ethanol + 2 Ferricytochrome c <=> 2 Ferrocytochrome c + Acetaldehyde + 2 H+ (R05198, EC 1.1.2.8). Catalysed by alcohol dehydrogenase (cytochrome c): AMK58_03515.
trans-3-Chloroacrylic acid <=> trans-3-Chloroallyl aldehyde. trans-3-Chloroallyl aldehyde + H2O <=> trans-3-Chloroacrylic acid + 2 H+ (R05237, EC 1.2.1.3). Catalysed by aldehyde dehydrogenase (NAD+): AMK58_27160, AMK58_28055.
trans-3-Chloroallyl aldehyde <=> trans-3-Chloro-2-propene-1-ol. trans-3-Chloro-2-propene-1-ol + NAD+ <=> trans-3-Chloroallyl aldehyde + NADH + H+ (R05233, EC 1.1.1.1). Catalysed by S-(hydroxymethyl)glutathione dehydrogenase / alcohol dehydrogenase: AMK58_15110; acetaldehyde dehydrogenase / alcohol dehydrogenase: AMK58_25455; alcohol dehydrogenase, propanol-preferring: AMK58_28160.
cis-3-Chloroacrylic acid <=> cis-3-Chloroallyl aldehyde. cis-3-Chloroallyl aldehyde + H2O <=> cis-3-Chloroacrylic acid + 2 H+ (R05238, EC 1.2.1.3). Catalysed by aldehyde dehydrogenase (NAD+): AMK58_27160, AMK58_28055.
cis-3-Chloroallyl aldehyde <=> cis-3-Chloro-2-propene-1-ol. cis-3-Chloro-2-propene-1-ol + NAD+ <=> cis-3-Chloroallyl aldehyde + NADH + H+ (R05234, EC 1.1.1.1). Catalysed by S-(hydroxymethyl)glutathione dehydrogenase / alcohol dehydrogenase: AMK58_15110; acetaldehyde dehydrogenase / alcohol dehydrogenase: AMK58_25455; alcohol dehydrogenase, propanol-preferring: AMK58_28160.
Chloroacetic acid <=> Chloroacetaldehyde. Chloroacetaldehyde + NAD+ + H2O <=> Chloroacetic acid + NADH + H+ (R05286, EC 1.2.1.3). Catalysed by aldehyde dehydrogenase (NAD+): AMK58_27160, AMK58_28055.
Chloroacetaldehyde <=> 2-Chloroethanol. 2-Chloroethanol + 2 Ferricytochrome c <=> Chloroacetaldehyde + 2 Ferrocytochrome c + 2 H+ (R05285, EC 1.1.2.8). Catalysed by alcohol dehydrogenase (cytochrome c): AMK58_03515.
Chloroacetic acid <=> Glycolate. Chloroacetic acid + H2O <=> Glycolate + Hydrochloric acid (R05287, EC 3.8.1.3). Catalysed by haloacetate dehalogenase: AMK58_11805.
cis-2-Chloro-4-carboxymethylenebut-2-en-1,4-olide <=> 2-Chloromaleylacetate. cis-2-Chloro-4-carboxymethylenebut-2-en-1,4-olide + H2O <=> 2-Chloromaleylacetate (R05511, EC 3.1.1.45). Catalysed by carboxymethylenebutenolidase: AMK58_06235, AMK58_06445, AMK58_12945.
Cobalt-precorrin 3 <=> Cobalt-precorrin 4. Cobalt-precorrin 3 + S-Adenosyl-L-methionine <=> Cobalt-precorrin 4 + S-Adenosyl-L-homocysteine (R05809, EC 2.1.1.131). Catalysed by precorrin-3B C17-methyltransferase / cobalt-factor III methyltransferase: AMK58_14925.
L-Allothreonine <=> Glycine. L-Allothreonine <=> Glycine + Acetaldehyde (R06171, EC 4.1.2.48). Catalysed by threonine aldolase: AMK58_09580.
4-Fluoromuconolactone <=> 2-Maleylacetate. 4-Fluoromuconolactone + H2O <=> 2-Maleylacetate + Hydrofluoric acid (R08121, EC 3.1.1.45). Catalysed by carboxymethylenebutenolidase: AMK58_06235, AMK58_06445, AMK58_12945.
7,9,12-Decaketide intermediate 4 <=> 7,9,12-Decaketide intermediate 5. 7,9,12-Decaketide intermediate 4 + NADPH + H+ <=> 7,9,12-Decaketide intermediate 5 + NADP+ (R09264, EC 1.1.1.-). Catalysed by ketoreductase: AMK58_25505.
Linamarin <=> Acetone cyanohydrin. Linamarin + H2O <=> Acetone cyanohydrin + beta-D-Glucose (R10040, EC 3.2.1.21). Catalysed by beta-glucosidase: AMK58_14730, AMK58_23305, AMK58_23310, AMK58_23565.
2-Dehydro-3-deoxy-L-fuconate <=> 2,4-Diketo-3-deoxy-L-fuconate. 2-Dehydro-3-deoxy-L-fuconate + NAD+ <=> 2,4-Diketo-3-deoxy-L-fuconate + NADH + H+ (R10690, EC 1.1.1.434). Catalysed by 2-dehydro-3-deoxy-L-fuconate 4-dehydrogenase: AMK58_15685.
Propane-1,2-diol <=> Hydroxyacetone. Propane-1,2-diol + NAD+ <=> Hydroxyacetone + NADH + H+ (R10717, EC 1.1.1.6). Catalysed by glycerol dehydrogenase: gldA.
(S)-2-Aminobutanoate <=> 2-Oxobutanoate. (S)-2-Aminobutanoate + 2-Oxoglutarate <=> 2-Oxobutanoate + L-Glutamate (R10991, EC 2.6.1.42). Catalysed by branched-chain amino acid aminotransferase: AMK58_02695, AMK58_15815, AMK58_24440.
(S)-2-Aminobutanoate <=> gamma-L-Glutamyl-L-2-aminobutyrate. ATP + L-Glutamate + (S)-2-Aminobutanoate <=> ADP + Orthophosphate + gamma-L-Glutamyl-L-2-aminobutyrate (R10993, EC 6.3.2.2). Catalysed by glutamate---cysteine ligase: AMK58_10750.
gamma-L-Glutamyl-L-2-aminobutyrate <=> Ophthalmate. ATP + gamma-L-Glutamyl-L-2-aminobutyrate + Glycine <=> ADP + Orthophosphate + Ophthalmate (R10994, EC 6.3.2.3). Catalysed by glutathione synthase: AMK58_13795.
Oxamate <=> Oxalate. Oxamate + H2O <=> Oxalate + Ammonia (R11617, EC 3.5.1.126). Catalysed by oxamate amidohydrolase: AMK58_25970.
H. pylori KDO2-lipid IVA <=> Stearoyl-KDO2-lipid IVA. Octadecanoyl-[acyl-carrier protein] + H. pylori KDO2-lipid IVA <=> Stearoyl-KDO2-lipid IVA + Acyl-carrier protein (R12193, EC 2.3.1.-). Catalysed by Kdo2-lipid IVA lauroyltransferase/acyltransferase: AMK58_10835.
Acyl-[acyl-carrier protein] <=> Acyl phosphate. Acyl-[acyl-carrier protein] + Orthophosphate <=> Acyl phosphate + Acyl-carrier protein (R12240, EC 2.3.1.274). Catalysed by phosphate acyltransferase: AMK58_08250.
Daidzin <=> Daidzein. Daidzin + H2O <=> Daidzein + beta-D-Glucose (R13051, EC 3.2.1.21). Catalysed by beta-glucosidase: AMK58_14730, AMK58_23305, AMK58_23310, AMK58_23565.
Acyl-[acyl-carrier protein] + Malonyl-[acyl-carrier protein] <=> 3-Oxoacyl-[acyl-carrier protein] + CO2 + Acyl-carrier protein (R02768, EC 2.3.1.179, 2.3.1.41). Catalysed by 3-oxoacyl-[acyl-carrier-protein] synthase I: AMK58_11145; 3-oxoacyl-[acyl-carrier-protein] synthase II: AMK58_07400, AMK58_11130.

Other genes on the map:
AMK58_00980: cytochrome oxidase [K00404; EC 7.1.1.9]
AMK58_27860: hypothetical protein [K00404; EC 7.1.1.9]
AMK58_00985: peptidase S41 [K00405]
AMK58_00990: cytochrome oxidase [K00407]
AMK58_15480: ubiquinol-cytochrome c reductase iron-sulfur subunit [K00411; EC 7.1.1.8]
AMK58_04375: ATPase [K02109]
AMK58_11755: ATP synthase subunit alpha [K02111; EC 7.1.2.2, 7.2.2.1]
AMK58_11745: ATP synthase subunit beta [K02112; EC 7.1.2.2, 7.2.2.1]
AMK58_11760: ATP synthase subunit delta [K02113]
AMK58_11740: ATP synthase subunit epsilon [K02114]
AMK58_11750: ATP synthase F0F1 subunit gamma [K02115]
AMK58_09500: cytochrome B562 [K02276; EC 7.1.1.9]
AMK58_16225: hypothetical protein [K02276; EC 7.1.1.9]
AMK58_16220: hypothetical protein [K02277; EC 7.1.1.9]
AMK58_21760: cytochrome o ubiquinol oxidase subunit III [K02299]
AMK58_21765: hypothetical protein [K02300]
AMK58_28485: hypothetical protein [K02638]
AMK58_03955: penicillin-binding protein [K03587; EC 3.4.16.4]
AMK58_02605: monofunctional biosynthetic peptidoglycan transglycosylase [K03814; EC 2.4.99.28]
AMK58_01610: pyridine nucleotide-disulfide oxidoreductase [K03885; EC 1.6.5.9]
AMK58_04640: pyridine nucleotide-disulfide oxidoreductase [K03885; EC 1.6.5.9]
AMK58_03030: hypothetical protein [K05366; EC 2.4.99.28, 3.4.16.4]
AMK58_10705: penicillin-binding protein [K05366; EC 2.4.99.28, 3.4.16.4]
AMK58_13120: carboxypeptidase [K05366; EC 2.4.99.28, 3.4.16.4]
AMK58_05550: penicillin-binding protein 2 [K05515; EC 3.4.16.4]
AMK58_07770: D-alanyl-D-alanine carboxypeptidase [K07258; EC 3.4.16.4]
AMK58_13905: D-alanyl-D-alanine carboxypeptidase [K07259; EC 3.4.16.4, 3.4.21.-]
AMK58_21630: D-alanyl-D-alanine carboxypeptidase [K07259; EC 3.4.16.4, 3.4.21.-]
AMK58_01720: hypothetical protein [K07260; EC 3.4.17.14]
AMK58_11770: chemotaxis protein [K08738]
AMK58_19590: hypothetical protein [K08738]
AMK58_25210: phytoene desaturase [K10210; EC 1.14.99.44]

Name of this pathway: Metabolic pathways - Azospirillum brasilense Sp 7
KEGG pathway abf01100

Modules complete in this genome:
Valine/isoleucine biosynthesis, pyruvate => valine / 2-oxobutanoate => isoleucine (M00019)
Serine biosynthesis, glycerate-3P => serine (M00020)
Cysteine biosynthesis, serine => cysteine (M00021)
Shikimate pathway, phosphoenolpyruvate + erythrose-4P => chorismate (M00022)
Tryptophan biosynthesis, chorismate => tryptophan (M00023)
Histidine biosynthesis, PRPP => histidine (M00026)
Ornithine biosynthesis, glutamate => ornithine (M00028)
De novo purine biosynthesis, PRPP + glutamine => IMP (M00048)
Adenine ribonucleotide biosynthesis, IMP => ADP,ATP (M00049)
Guanine ribonucleotide biosynthesis, IMP => GDP,GTP (M00050)
Pyrimidine ribonucleotide biosynthesis, UMP => UDP/UTP,CDP/CTP (M00052)
Cytochrome c oxidase, cbb3-type (M00156)
Polyamine biosynthesis, arginine => ornithine => putrescine (M00134)
beta-Oxidation, acyl-CoA synthesis (M00086)
Glucuronate degradation, glucuronate => pyruvate + glyceraldehyde-3P (M00061)
ADP-LDmanHep biosynthesis, sedoheptulose-7P => ADP-LDmanHep (M00064)
Histidine degradation, histidine => N-formiminoglutamate => glutamate (M00045)
Succinate dehydrogenase, prokaryotes (M00149)
Citrate cycle, first carbon oxidation, oxaloacetate => 2-oxoglutarate (M00010)
Citrate cycle, second carbon oxidation, 2-oxoglutarate => oxaloacetate (M00011)
Glyoxylate cycle (M00012)
Glycolysis, core module involving three-carbon compounds (M00002)
Gluconeogenesis, oxaloacetate => fructose-6P (M00003)
PRPP biosynthesis, ribose-5P => PRPP (M00005)
Glycolysis (Embden-Meyerhof pathway), glucose => pyruvate (M00001)
NAD biosynthesis, aspartate => quinolinate => NAD (M00115)
Glutathione biosynthesis, glutamate => glutathione (M00118)
Pantothenate biosynthesis, valine/L-aspartate => pantothenate (M00119)
Pentose phosphate pathway, non-oxidative phase, fructose-6P => ribose-5P (M00007)
Citrate cycle (TCA cycle, Krebs cycle) (M00009)
Proline biosynthesis, glutamate => proline (M00015)
Lysine biosynthesis, succinyl-DAP pathway, aspartate => lysine (M00016)
Methionine biosynthesis, aspartate => homoserine => methionine (M00017)
Threonine biosynthesis, aspartate => homoserine => threonine (M00018)
Coenzyme A biosynthesis, pantothenate => CoA (M00120)
Cobalamin biosynthesis, cobyrinate a,c-diamide => cobalamin (M00122)
Biotin biosynthesis, pimeloyl-ACP/CoA => biotin (M00123)
Propanoyl-CoA metabolism, propanoyl-CoA => succinyl-CoA (M00741)
Cytochrome bc1 complex respiratory unit (M00151)
Cytochrome c oxidase, prokaryotes (M00155)
UDP-Glc biosynthesis, Glc => UDP-Glc (M00549)
Glycine cleavage system (M00621)
Cytochrome o ubiquinol oxidase (M00417)
Assimilatory nitrate reduction, nitrate => ammonia (M00531)
Trehalose biosynthesis, D-glucose-1P => trehalose (M00565)
Isoleucine biosynthesis, threonine => 2-oxobutanoate => isoleucine (M00570)
Pimeloyl-ACP biosynthesis, BioC-BioH pathway, malonyl-ACP => pimeloyl-ACP (M00572)
Galacturonate degradation, bacteria, galacturonate => pyruvate + glyceraldehyde-3P (M00631)
Phosphate acetyltransferase-acetate kinase pathway, acetyl-CoA => acetate (M00579)
Leucine biosynthesis, 2-oxoisovalerate => 2-oxoisocaproate (M00432)
Fatty acid biosynthesis, initiation (M00082)
Fatty acid biosynthesis, elongation (M00083)
CAM (Crassulacean acid metabolism), dark (M00168)
Pyruvate oxidation, pyruvate => acetyl-CoA (M00307)
beta-Oxidation (M00087)
Phosphatidylcholine (PC) biosynthesis, PE => PC (M00091)
Phosphatidylethanolamine (PE) biosynthesis, PA => PS => PE (M00093)
CAM (Crassulacean acid metabolism), light (M00169)
Nitrogen fixation, nitrogen => ammonia (M00175)
Arginine biosynthesis, ornithine => arginine (M00844)
dTDP-L-Rha biosynthesis, Glc-1P => dTDP-L-Rha (M00793)
Glycogen biosynthesis, glucose-1P => glycogen/starch (M00854)
Lipoic acid biosynthesis, plants and bacteria, octanoyl-ACP => dihydrolipoyl-E2/H (M00881)
Molybdenum cofactor biosynthesis, GTP => molybdenum cofactor (M00880)
Proline degradation, proline => glutamate (M00970)
Guanine ribonucleotide degradation, GMP => Urate (M00959)
UDP-GlcNAc biosynthesis, prokaryotes, Fru-6P => UDP-GlcNAc (M00909)
Adenine ribonucleotide degradation, AMP => Urate (M00958)
UDP-MurNAc biosynthesis, Fru-6P => UDP-MurNAc (M00995)
GDP-L-Fuc biosynthesis, GDP-Man => GDP-L-Fuc (M01016)
UDP-GlcA/GalA biosynthesis, UDP-Glc => UDP-GlcA => UDP-GalA (M00999)
GDP-D-Rha4N biosynthesis, Fru-6P => GDP-D-Rha4N (M01006)
UDP-Galf biosynthesis, UDP-Glc => UDP-Galf (M01004)
GDP-Man biosynthesis, Fru-6P => GDP-Man (M01000)
